One subsystem of 24_shewanella_putrefaciens_gca_900636855 (hariszaf/metabolic_toy_model), a genome-scale metabolic model of an organism or community that the file does not name: 14 reactions and 9 genes.
The model file names no subsystems; reactions are grouped by the subsystem or pathway that their identifiers have in BiGG, VMH, KEGG or MetaCyc, so a group may be only a fragment of its pathway.

1. Hexanoyl-CoA:acetyl-CoA C-acyltransferase, EC 2.3.1.16
   Acetyl-CoA + Hexanoyl-CoA <-> CoA + 3-Oxooctanoyl-CoA  (cytosol)
   Genes: ENSB:PE9HQpgV0fufhot or ENSB:WtnEnAkLmVIGrRm or ENSB:V-wzdlfPBA-T05O

2. (S)-Hydroxydecanoyl-CoA hydro-lyase, EC 4.2.1.17, 4.2.1.74
   (S)-Hydroxydecanoyl-CoA <-> H2O + (2E)-Decenoyl-CoA  (cytosol)
   Genes: ENSB:wzaIRJ6S0uZ_vyP or ENSB:wCWoox-SKaFAU_P or ENSB:GdDnv4gZQmSFfrK or ENSB:iqdV9UEc9R_UR8O or ENSB:zKCu0dZzZxKLeQc

3. (S)-3-Hydroxydodecanoyl-CoA hydro-lyase, EC 4.2.1.17, 4.2.1.74
   (S)-3-Hydroxydodecanoyl-CoA <-> H2O + (2E)-Dodecenoyl-CoA  (cytosol)
   Genes: ENSB:wzaIRJ6S0uZ_vyP or ENSB:wCWoox-SKaFAU_P or ENSB:GdDnv4gZQmSFfrK or ENSB:iqdV9UEc9R_UR8O or ENSB:zKCu0dZzZxKLeQc

4. (S)-3-Hydroxyhexadecanoyl-CoA hydro-lyase, EC 4.2.1.17, 4.2.1.74
   (S)-3-Hydroxyhexadecanoyl-CoA <-> H2O + (2E)-Hexadecenoyl-CoA  (cytosol)
   Genes: ENSB:wzaIRJ6S0uZ_vyP or ENSB:wCWoox-SKaFAU_P or ENSB:GdDnv4gZQmSFfrK or ENSB:iqdV9UEc9R_UR8O or ENSB:zKCu0dZzZxKLeQc

5. Octanoyl-CoA:acetyl-CoA C-acyltransferase, EC 2.3.1.16
   Acetyl-CoA + Octanoyl-CoA <-> CoA + 3-Oxodecanoyl-CoA  (cytosol)
   Genes: ENSB:PE9HQpgV0fufhot or ENSB:WtnEnAkLmVIGrRm or ENSB:V-wzdlfPBA-T05O or ENSB:WtnEnAkLmVIGrRm or ENSB:V-wzdlfPBA-T05O

6. myristoyl-CoA:acetylCoA C-myristoyltransferase, EC 2.3.1.155, 2.3.1.16
   Acetyl-CoA + Myristoyl-CoA <-> CoA + 3-Oxopalmitoyl-CoA  (cytosol)
   Genes: ENSB:PE9HQpgV0fufhot or ENSB:WtnEnAkLmVIGrRm or ENSB:V-wzdlfPBA-T05O

7. (S)-Hydroxyoctanoyl-CoA hydro-lyase, EC 4.2.1.17, 4.2.1.74
   (S)-Hydroxyoctanoyl-CoA <-> H2O + (2E)-Octenoyl-CoA  (cytosol)
   Genes: ENSB:wzaIRJ6S0uZ_vyP or ENSB:wCWoox-SKaFAU_P or ENSB:GdDnv4gZQmSFfrK or ENSB:iqdV9UEc9R_UR8O or ENSB:zKCu0dZzZxKLeQc

8. Decanoyl-CoA:acetyl-CoA C-acyltransferase, EC 2.3.1.16
   Acetyl-CoA + Decanoyl-CoA <-> CoA + 3-Oxododecanoyl-CoA  (cytosol)
   Genes: ENSB:WtnEnAkLmVIGrRm or ENSB:V-wzdlfPBA-T05O or ENSB:PE9HQpgV0fufhot or ENSB:WtnEnAkLmVIGrRm or ENSB:V-wzdlfPBA-T05O

9. (S)-Hydroxyhexanoyl-CoA:NAD+ oxidoreductase, EC 1.1.1.211, 1.1.1.35
   NAD + (S)-Hydroxyhexanoyl-CoA <-> NADH + H+ + 3-Oxohexanoyl-CoA  (cytosol)
   Genes: ENSB:wzaIRJ6S0uZ_vyP or ENSB:iqdV9UEc9R_UR8O

10. butanoyl-CoA:acetyl-CoA C-butanoyltransferase, EC 2.3.1.16, 2.3.1.9
   Acetyl-CoA + Butyryl-CoA <-> CoA + 3-Oxohexanoyl-CoA  (cytosol)
   Genes: ENSB:PE9HQpgV0fufhot or ENSB:WtnEnAkLmVIGrRm or ENSB:V-wzdlfPBA-T05O

11. Palmitoyl-CoA hydrolase, EC 3.1.2.2, 3.1.2.22
   H2O + Palmitoyl-CoA -> CoA + H+ + Palmitate  (cytosol)
   Genes: ENSB:exX_y0ozQWzuYTR

12. (S)-3-Hydroxytetradecanoyl-CoA hydro-lyase, EC 4.2.1.17, 4.2.1.74
   (S)-3-Hydroxytetradecanoyl-CoA <-> H2O + (2E)-Tetradecenoyl-CoA  (cytosol)
   Genes: ENSB:wzaIRJ6S0uZ_vyP or ENSB:wCWoox-SKaFAU_P or ENSB:GdDnv4gZQmSFfrK or ENSB:iqdV9UEc9R_UR8O or ENSB:zKCu0dZzZxKLeQc

13. (S)-Hydroxyhexanoyl-CoA hydro-lyase, EC 4.2.1.-, 4.2.1.17, 4.2.1.74
   (S)-Hydroxyhexanoyl-CoA <-> H2O + (2E)-Hexenoyl-CoA  (cytosol)
   Genes: ENSB:wzaIRJ6S0uZ_vyP or ENSB:wCWoox-SKaFAU_P or ENSB:GdDnv4gZQmSFfrK or ENSB:iqdV9UEc9R_UR8O or ENSB:zKCu0dZzZxKLeQc

14. Lauroyl-CoA:acetyl-CoA C-acyltransferase, EC 2.3.1.16
   Acetyl-CoA + Lauroyl-CoA <-> CoA + 3-Oxotetradecanoyl-CoA  (cytosol)
   Genes: ENSB:PE9HQpgV0fufhot or ENSB:WtnEnAkLmVIGrRm or ENSB:V-wzdlfPBA-T05O or ENSB:WtnEnAkLmVIGrRm or ENSB:V-wzdlfPBA-T05O

Genes: ENSB:PE9HQpgV0fufhot, ENSB:WtnEnAkLmVIGrRm, ENSB:V-wzdlfPBA-T05O, ENSB:wzaIRJ6S0uZ_vyP, ENSB:wCWoox-SKaFAU_P, ENSB:GdDnv4gZQmSFfrK, ENSB:iqdV9UEc9R_UR8O, ENSB:zKCu0dZzZxKLeQc, ENSB:exX_y0ozQWzuYTR

Subsystem: Fatty acid elongation